Fatty acid biosynthesis - Wolbachia endosymbiont of Liriomyza huidobrensis wLhui
KEGG pathway wenl00061
Organism: Wolbachia endosymbiont of Liriomyza huidobrensis wLhui (Prokaryotes > Bacteria > Alphaproteobacteria > Rickettsiales)
Projected from a reference pathway through KEGG orthologs, so not all of it need apply to this organism.
Only part of this genome's gene assignments is listed here.
Class: Metabolism > Lipid metabolism

[Reactions]
Acetyl-[acyl-carrier protein] + Malonyl-[acyl-carrier protein] => Acetoacetyl-[acp]. Acetyl-[acyl-carrier protein] + Malonyl-[acyl-carrier protein] <=> Acetoacetyl-[acp] + CO2 + Acyl-carrier protein (R04355, EC 2.3.1.179). Catalysed by 3-oxoacyl-[acyl-carrier-protein] synthase II: fabF (ACFDSB_04395).
Butyryl-[acp] + Malonyl-[acyl-carrier protein] => 3-Oxohexanoyl-[acp]. Butyryl-[acp] + Malonyl-[acyl-carrier protein] <=> 3-Oxohexanoyl-[acp] + CO2 + Acyl-carrier protein (R04952, EC 2.3.1.179). Catalysed by 3-oxoacyl-[acyl-carrier-protein] synthase II: fabF.
Hexanoyl-[acp] + Malonyl-[acyl-carrier protein] => 3-Oxooctanoyl-[acp]. Hexanoyl-[acp] + Malonyl-[acyl-carrier protein] <=> 3-Oxooctanoyl-[acp] + CO2 + Acyl-carrier protein (R04957, EC 2.3.1.179). Catalysed by 3-oxoacyl-[acyl-carrier-protein] synthase II: fabF.
Octanoyl-[acp] + Malonyl-[acyl-carrier protein] => 3-Oxodecanoyl-[acp]. Octanoyl-[acp] + Malonyl-[acyl-carrier protein] <=> 3-Oxodecanoyl-[acp] + CO2 + Acyl-carrier protein (R04960, EC 2.3.1.179). Catalysed by 3-oxoacyl-[acyl-carrier-protein] synthase II: fabF.
Decanoyl-[acp] + Malonyl-[acyl-carrier protein] => 3-Oxododecanoyl-[acp]. Decanoyl-[acp] + Malonyl-[acyl-carrier protein] <=> 3-Oxododecanoyl-[acp] + CO2 + Acyl-carrier protein (R04963, EC 2.3.1.179). Catalysed by 3-oxoacyl-[acyl-carrier-protein] synthase II: fabF.
Dodecanoyl-[acyl-carrier protein] + Malonyl-[acyl-carrier protein] => 3-Oxotetradecanoyl-[acp]. Dodecanoyl-[acyl-carrier protein] + Malonyl-[acyl-carrier protein] <=> 3-Oxotetradecanoyl-[acp] + CO2 + Acyl-carrier protein (R04726, EC 2.3.1.179). Catalysed by 3-oxoacyl-[acyl-carrier-protein] synthase II: fabF.
Tetradecanoyl-[acp] + Malonyl-[acyl-carrier protein] => 3-Oxohexadecanoyl-[acp]. Tetradecanoyl-[acp] + Malonyl-[acyl-carrier protein] <=> 3-Oxohexadecanoyl-[acp] + CO2 + Acyl-carrier protein (R04968, EC 2.3.1.179). Catalysed by 3-oxoacyl-[acyl-carrier-protein] synthase II: fabF.
Acyl-[acyl-carrier protein] + Malonyl-[acyl-carrier protein] => 3-Oxoacyl-[acyl-carrier protein]. Acyl-[acyl-carrier protein] + Malonyl-[acyl-carrier protein] <=> 3-Oxoacyl-[acyl-carrier protein] + CO2 + Acyl-carrier protein (R02768, EC 2.3.1.179). Catalysed by 3-oxoacyl-[acyl-carrier-protein] synthase II: fabF.
Hexadecanoyl-[acp] + Malonyl-[acyl-carrier protein] => 3-Oxostearoyl-[acp]. Hexadecanoyl-[acp] + Malonyl-[acyl-carrier protein] <=> 3-Oxostearoyl-[acp] + Acyl-carrier protein + CO2 (R07762, EC 2.3.1.179). Catalysed by 3-oxoacyl-[acyl-carrier-protein] synthase II: fabF.
